One subsystem of AGORA2 Escherichia coli BCE006 MS 23, a genome-scale metabolic model of Escherichia coli BCE006 MS 23, version 2.01: 15 reactions and 20 genes.

- D-Erythrose 4-phosphate + H2O + NAD+ <=> 4-Phospho-D-erythronate + 2 H+ + NADH in the cytosol. Erythrose 4-phosphate dehydrogenase (EC 1.2.1.72), encoded by 1125637.3.1868.peg.
- 4-Phospho-D-erythronate + NAD+ <=> H+ + NADH + 2-Oxo-3-hydroxy-4-phosphobutanoate in the cytosol. Erythronate 4-phosphate (4per) dehydrogenase (EC 1.1.1.290), encoded by 1125637.3.2530_3.peg or 1125637.3.3128_4.peg.
- L-glutamate + 2-Oxo-3-hydroxy-4-phosphobutanoate <=> 2-Oxoglutarate + O-Phospho-4-hydroxy-L-threonine in the cytosol. O-Phospho-4-hydroxy-L-threonine:2-oxoglutarate aminotransferase (EC 2.6.1.52), encoded by 1125637.3.959.peg.
- H2O + O-Phospho-4-hydroxy-L-threonine => 4-Hydroxy-L-threonine + phosphate in the cytosol. 4-Hydroxy-L-threonine synthase (EC 4.2.3.1), encoded by WP_000781055.1 or ECBCE006MS23_RS00065.
- NAD+ + O-Phospho-4-hydroxy-L-threonine <=> 2-Amino-3-oxo-4-phosphonooxybutyrate + H+ + NADH in the cytosol. NAD-dependent threonine 4-phosphate dehydrogenase (EC 1.1.1.262), encoded by 1125637.3.58_6.peg.
- 2-Amino-3-oxo-4-phosphonooxybutyrate + H+ => 3-Amino-2-oxopropyl phosphate + CO2 in the cytosol. 4-hydroxythreonine-4-phosphate dehydrogenase (EC 1.1.1.262), encoded by ECBCE006MS23_RS00345 or WP_000241259.1.
- 3-Amino-2-oxopropyl phosphate + 1-deoxy-D-xylulose 5-phosphate => 2 H2O + H+ + Pyridoxine 5-phosphate + phosphate in the cytosol. pyridoxine 5-phosphate synthase (EC 2.6.99.2), encoded by 1125637.3.2763.peg.
- O2 + Pyridoxine 5-phosphate => Hydrogen peroxide + Pyridoxal 5-phosphate in the cytosol. Pyridoxine 5-Phosphate Oxidase (EC 1.4.3.5), encoded by 1125637.3.1723.peg.
- H2O + Pyridoxal 5-phosphate => phosphate + Pyridoxal in the cytosol. Pyridoxal 5-Phosphate Phosphatase (EC 3.1.3.74), encoded by 1125637.3.772_16.peg.
- ATP + Pyridoxal => ADP + H+ + Pyridoxal 5-phosphate in the cytosol. Pyridoxal Kinase (EC 2.7.1.35), encoded by 1125637.3.1721_11.peg or 1125637.3.2611_11.peg.
- NAD+ + Pyridoxine 5-phosphate => H+ + NADH + Pyridoxal 5-phosphate in the cytosol. pyridoxine 5-phosphate oxidase (anaerboic (EC 1.4.3.5), no gene assigned.
- NAD+ + O-Phospho-4-hydroxy-L-threonine <=> 3-Amino-2-oxopropyl phosphate + CO2 + NADH in the cytosol. 4-(phosphonooxy)threonine:NAD oxidoreductase, encoded by WP_000241259.1 or ECBCE006MS23_RS00345.
- ATP + Pyridoxamine => ADP + H+ + Pyridoxamine 5-phosphate in the cytosol. Pyridoxamine Kinase (EC 2.7.1.35), encoded by (WP_000789751.1 or ECBCE006MS23_RS13425 or ECBCE006MS23_RS08940) or (WP_000241660.1 or ECBCE006MS23_RS00060).
- H2O + O2 + Pyridoxamine 5-phosphate => Hydrogen peroxide + Ammonium + Pyridoxal 5-phosphate in the cytosol. Pyridoxamine 5-Phosphate Oxidase (EC 1.4.3.5), encoded by ECBCE006MS23_RS08950.
- ATP + Pyridoxine => ADP + H+ + Pyridoxine 5-phosphate in the cytosol. Pyridoxine Kinase (EC 2.7.1.35), encoded by (WP_000789751.1 or ECBCE006MS23_RS13425 or ECBCE006MS23_RS08940) or (WP_000241660.1 or ECBCE006MS23_RS00060).

Subsystem: Vitamin B6 metabolism